One subsystem of iMF217_v2 (mfondi/CDKL5_recombinant_production), a genome-scale metabolic model of an organism or community that the file does not name: 3 reactions and 4 genes.
The model file names no subsystems; reactions are grouped by the subsystem or pathway that their identifiers have in BiGG, VMH, KEGG or MetaCyc, so a group may be only a fragment of its pathway.

- Glucose-1-phosphate + TTP <-> PPi + dTDPglucose in the cytosol. dTTP:alpha-D-glucose-1-phosphate thymidylyltransferase (EC 2.7.7.24), encoded by PSHA_RS12945. KEGG_RID:R02328
PROTEIN_CLASS:2.7.7.33
- H2O + Inositol 3-phosphate -> Phosphate + H+ + L-Inositol in the cytosol. 1D-myo-Inositol 3-phosphate phosphahydrolase (EC 3.1.3.25), encoded by PSHA_RS01600 and PSHA_RS01020. KEGG_RID:R01187
PROTEIN_CLASS:3.1.3.25
- ATP + D-Glucose <-> ADP + D-glucose-6-phosphate in the cytosol. ATP:D-glucose 6-phosphotransferase (EC 2.7.1.1, 2.7.1.2), encoded by PSHA_RS06705. KEGG_RID:R00299
PROTEIN_CLASS:2.7.1.2

Genes: PSHA_RS12945, PSHA_RS01600, PSHA_RS01020, PSHA_RS06705

Subsystem: Streptomycin biosynthesis